Atrazine degradation in Lacticaseibacillus casei DSM 20011 = JCM 1134 = ATCC 393
Subsystem of Lactobacillus casei DSM 20011 = JCM 1134 (Tjmoutinho/Lactobacillus), a genome-scale metabolic model of Lacticaseibacillus casei DSM 20011 = JCM 1134 = ATCC 393. It holds 4 reactions and 2 genes.
The model file names no subsystems; reactions are grouped by the subsystem or pathway that their identifiers have in BiGG, VMH, KEGG or MetaCyc, so a group may be only a fragment of its pathway.

1. rxn04779, EC 3.5.4.-
   H2O + H+ + Cyromazine <=> NH3 + N-Cyclopropylammeline  (cytosol)
   Genes: 1423732_._4_._peg_._30

2. rxn04780, EC 3.5.4.-
   H2O + H+ + N-Cyclopropylammeline <=> NH3 + N-Cyclopropylammelide  (cytosol)
   Genes: 1423732_._4_._peg_._30

3. rxn04781, EC 3.5.4.-
   H2O + H+ + N-Cyclopropylammelide <=> Cyanuric acid + Cyclopropylamine  (cytosol)
   Genes: 1423732_._4_._peg_._30

4. biuret amidohydrolase, EC 3.5.1.84
   H2O + Biuret <=> NH3 + Allophanate  (cytosol)
   Genes: 1423732_._4_._peg_._2465

Genes: 1423732_._4_._peg_._30, 1423732_._4_._peg_._2465